Folate Metabolism in an organism or community that the file does not name
Subsystem of iCBI665 (EarthToMooney/scRBA), a genome-scale metabolic model of an organism or community that the file does not name. It holds 7 reactions and 7 genes.
The model file names no subsystems; reactions are grouped by the subsystem or pathway that their identifiers have in BiGG, VMH, KEGG or MetaCyc, so a group may be only a fragment of its pathway.

reaction | equation | compartment | EC | gene rule | PMID
Tetrahydrofolate:L-glutamate gamma-ligase (ADP-forming) | ATP + L Glutamate + Tetrahydrofolate → Phosphate + H plus + ADP + THF L glutamate | cytosol_0 | 6.3.2.17 | CLO1313_RS04435_CDS_1 [CLO1313_RS04435] | -
Methenyltetrahydrofolate cyclohydrolase | H2O + 5 10 Methenyltetrahydrofolate ⇌ H plus + 10 Formyltetrahydrofolate | cytosol_0 | 3.5.4.9 | CLO1313_RS05690_CDS_1 [CLO1313_RS05690] | -
Formate-tetrahydrofolate ligase | ATP + Formate + Tetrahydrofolate → Phosphate + ADP + 10 Formyltetrahydrofolate | cytosol_0 | 6.3.4.3 | CLO1313_RS00160_CDS_1 [CLO1313_RS00160] or CLO1313_RS05155_CDS_1 [CLO1313_RS05155] or CLO1313_RS05160_CDS_1 [CLO1313_RS05160] | -
Methylenetetrahydrofolate dehydrogenase (NADP) | NADP + 5 10 Methylenetetrahydrofolate ⇌ NADPH + 5 10 Methenyltetrahydrofolate | cytosol_0 | 1.5.1.5 | CLO1313_RS05690_CDS_1 [CLO1313_RS05690] | -
Dihydrofolate:NADP+ oxidoreductase One carbon pool by folate / Folate biosynthesis EC:1.5.1.3 | NADP + Dihydrofolate → H plus + NADPH + Folate | cytosol_0 | 1.5.1.3 | CLO1313_RS05255_CDS_1 [CLO1313_RS05255] | -
Alkaline phosphatase Dihydroneopterin | 3 H2O + 7 8 Dihydroneopterin 3 triphosphate → 3 Phosphate + 3 H plus + Dihydroneopterin | cytosol_0 | 3.1.3.1 | Unknown [U] | -
Glycolaldehyde dehydrogenase | H2O + NAD + Glycolaldehyde → 2 H plus + NADH + Glycolate | cytosol_0 | 1.2.1.21 | Unknown [U] | -